AGORA2 Escherichia coli KTE141: Fatty acid oxidation
Organism: Escherichia coli KTE141
22 reactions and 25 genes.

reaction | equation | compartment | EC | gene rule | PMID
ACACT2r: acetyl-CoA C-acyltransferase (butanoyl-CoA) (r) | Acetyl-CoA + Butanoyl-CoA <-> 3-Oxohexanoyl-CoA + CoA | cytosol | 2.3.1.16 | (WP_000531944.1 or WP_001533759.1 or A1YS_RS01500 or A1YS_RS08845) or (A1YS_RS06635 or A1YS_RS01500 or WP_000656017.1 or WP_000786563.1 or A1YS_RS08845 or A1YS_RS09395) | -
ACACT3r: acetyl-CoA C-acyltransferase (hexanoyl-CoA) (r) | Acetyl-CoA + Hexanoyl-CoA (n-C6:0CoA) <-> 3-Oxooctanoyl-CoA + CoA | cytosol | 2.3.1.16 | WP_001533759.1 or A1YS_RS01500 or WP_000531944.1 or A1YS_RS08845 | -
ACACT4r: acetyl-CoA C-acyltransferase (octanoyl-CoA) (r) | Acetyl-CoA + Octanoyl-CoA (n-C8:0CoA) <-> 3-Oxodecanoyl-CoA + CoA | cytosol | 2.3.1.16 | WP_000531944.1 or A1YS_RS01500 or WP_001533759.1 or A1YS_RS08845 | -
ACACT5r: acetyl-CoA C-acyltransferase (decanoyl-CoA) (r) | Acetyl-CoA + Decanoyl-CoA (n-C10:0CoA) <-> 3-Oxododecanoyl-CoA + CoA | cytosol | 2.3.1.16 | A1YS_RS08845 or A1YS_RS01500 or WP_001533759.1 or WP_000531944.1 | -
ACACT6r: acetyl-CoA C-acyltransferase (dodecanoyl-CoA) (r) | Acetyl-CoA + Dodecanoyl-CoA (n-C12:0CoA) <-> 3-Oxotetradecanoyl-CoA + CoA | cytosol | 2.3.1.16 | A1YS_RS08845 or WP_000531944.1 or A1YS_RS01500 or WP_001533759.1 | -
ACACT7r: acetyl-CoA C-acyltransferase (tetradecanoyl-CoA) (r) | Acetyl-CoA + Tetradecanoyl-CoA (n-C14:0CoA) <-> 3-oxopalmitoyl-CoA(4-) + CoA | cytosol | 2.3.1.16 | A1YS_RS08845 or WP_001533759.1 or A1YS_RS01500 or WP_000531944.1 | -
ACAH: O-Acylcarnitine acylhydrolase | H2O + O-Acylcarnitine <-> R total + L-Carnitine + H+ | cytosol | - | WP_000815434.1 or A1YS_RS17275 | -
CRNCBCT: crotonobetainyl-CoA: carnitine CoA transferase | L-Carnitine + crotonobetainyl-CoA <-> L-Carnitinyl-CoA + crotonobetaine | cytosol | 2.8.3.21 | A1YS_RS20625 | -
BBTCOAOX: Butyrobetainyl-CoA conversion to crotonobetainyl-CoA | gamma-butyrobetainyl-CoA + NAD+ <-> crotonobetainyl-CoA + H+ + NADH | cytosol | - | - | -
CE4843HYDc: Acylcoa Hydrolase, Cis, Cis-11, 14-Eicosadienoyl Coenzyme A | cis,cis-11,14-eicosadienoyl-CoA + H2O -> CoA + Cis,Cis-11,14-Eicosadienoic Acid + H+ | cytosol | - | A1YS_RS18975 or A1YS_RS09740 | -
DCOAH: (13Z,16Z)-Docosadi-13,16-enoyl-CoA hydrolase | (13Z,16Z)-Docosadi-13,16-enoyl-CoA + H2O <-> CoA + 13,16-Docosadienoic acid + 2 H+ | cytosol | - | A1YS_RS09740 or A1YS_RS18975 | -
FA80ACPHi: fatty-acyl-ACP hydrolase | H2O + Octanoyl-ACP (n-C8:0ACP) -> acyl carrier protein + H+ + octanoate (n-C8:0) | cytosol | 3.1.2.21 | A1YS_RS18975 or A1YS_RS09740 | -
ACOATA: Acetyl Coenzyme A Acp Transacylase | acyl carrier protein + Acetyl-CoA <-> Acetyl-ACP + CoA | cytosol | 2.3.1.38 | A1YS_RS15335 and A1YS_RS15355 | -
FAACPH: fatty-acyl-ACP hydrolase | Decanoyl-ACP (n-C10:0ACP) + H2O <-> acyl carrier protein + caprate + H+ | cytosol | - | A1YS_RS09740 or A1YS_RS18975 | -
MCOATA: Malonyl Coenzyme A-Acp Transacylase | acyl carrier protein + Malonyl-CoA <-> CoA + Malonyl-[acyl-carrier protein] | cytosol | 2.3.1.85 | A1YS_RS10650 or A1YS_RS15350 | -
HACLCOAOR: (3S)-3-Hydroxyacyl-CoA:NAD+ oxidoreductase | (S)-3-Hydroxyacyl-CoA + NAD+ <-> 3-Oxoacyl-CoA + H+ + NADH | cytosol | - | A1YS_RS01495 or A1YS_RS08850 | -
HBCOAOR: (S)-3-Hydroxybutanoyl-CoA:NADP+ oxidoreductase | 3-Hydroxybutanoyl-CoA + NADP+ <-> Acetoacetyl-CoA + 2 H+ + NADPH | cytosol | - | WP_000982270.1 | -
HMR_0366: Palmitoyl Coenzyme A Hydrolase | clupanodonyl CoA + H2O -> clupanodonic acid + CoA + H+ | cytosol | 3.1.2.2 | A1YS_RS18975 or A1YS_RS09740 | -
HMR_0382: Palmitoyl Coenzyme A Hydrolase | 11Z,14Z,17Z-Eicosatrienoyl Coenzyme A + H2O -> 11,14,17-Eicosatrienoic acid + CoA + H+ | cytosol | 3.1.2.2 | A1YS_RS09740 or A1YS_RS18975 | -
HMR_0414: Palmitoyl Coenzyme A Hydrolase | adrenyl coenzyme A + H2O -> adrenic acid + CoA + H+ | cytosol | 3.1.2.2 | A1YS_RS18975 or A1YS_RS09740 | -
PCOAAT: Palmitoyl-CoA:retinol O-acyltransferase | O2 + Palmitoyl-CoA (n-C16:0CoA) + All-trans-Retinol -> Retinyl Palmitate + CoA + H2O | cytosol | - | WP_000584522.1 or A1YS_RS09060 or WP_000086709.1 | -
r0641: (5-Glutamyl)-Peptide:Amino-Acid 5-Glutamyltransferase Arachidonic Acid Metabolism | H2O + leukotriene C4(2-) <-> L-glutamate + Leukotriene D4 | cytosol | 3.4.19.14 | WP_000513800.1 or WP_000568394.1 | -

Genes: WP_000531944.1, WP_001533759.1, A1YS_RS01500, A1YS_RS08845, A1YS_RS06635, WP_000656017.1, WP_000786563.1, A1YS_RS09395, WP_000815434.1, A1YS_RS17275, A1YS_RS15335, A1YS_RS15355, A1YS_RS18975, A1YS_RS09740, A1YS_RS20625, A1YS_RS01495, A1YS_RS08850, WP_000982270.1, A1YS_RS10650, A1YS_RS15350, WP_000584522.1, A1YS_RS09060, WP_000086709.1, WP_000513800.1, WP_000568394.1